One subsystem of GCF_000154205.1_ASM15420v1_genomic (zimmmermann-kogadeeva-group/GEMsembler), a genome-scale metabolic model of an organism or community that the file does not name: 5 reactions and 1 gene.

1. Pyridoxamine-5'-phosphate:oxygen oxidoreductase (deaminating), EC 1.4.3.5
   H2O + O2 + Pyridoxamine phosphate -> NH3 + H2O2 + Pyridoxal phosphate  (cytosol)
   Genes: NZ_DS362244.1_126286_125645

2. pyridoxine 5'-phosphate oxidase (anaerboic, EC 1.4.3.5
   NAD + Pyridoxine phosphate <-> H+ + NADH + Pyridoxal phosphate  (cytosol)
   Genes: NZ_DS362244.1_126286_125645

3. Pyridoxine 5-phosphate:oxygen oxidoreductase (deaminating), EC 1.4.3.5
   O2 + Pyridoxine phosphate -> H2O2 + Pyridoxal phosphate  (cytosol)
   Genes: NZ_DS362244.1_126286_125645

4. Pyridoxamine:oxygen oxidoreductase (deaminating), EC 1.4.3.5
   H2O + O2 + PM -> NH3 + H2O2 + Pyridoxal  (cytosol)
   Genes: NZ_DS362244.1_126286_125645

5. Pyridoxine:oxygen oxidoreductase (deaminating), EC 1.4.3.5
   O2 + Pyridoxol -> H2O2 + Pyridoxal  (cytosol)
   Genes: NZ_DS362244.1_126286_125645

Subsystem: pyridoxal 5'-phosphate salvage I